267212.13 (emmamglass/ProbioticsAndWomensHealth): Arginine and proline metabolism
Organism: Neisseria bacilliformis
22 reactions and 20 genes.
The model file names no subsystems; reactions are grouped by the subsystem or pathway that their identifiers have in BiGG, VMH, KEGG or MetaCyc, so a group may be only a fragment of its pathway.
Gene identifiers with a prefix, such as nma:NMA1129, appear to be sequence matches in KEGG and can belong to other species.

- Creatinine + H2O + H+ <-> N-Methylhydantoin + NH3 in the cytosol. Creatinine iminohydrolase (EC 3.5.4.1, 3.5.4.21), encoded by nma:NMA1129.
- L-Proline + NADP <-> 1-Pyrroline-5-carboxylate + NADPH + 2 H+ in the cytosol. 1-pyrroline-5-carboxylate reductase (EC 1.5.1.2), encoded by nek:CGZ77_06785 or aka:TKWG_11425.
- NAD + L-Proline <-> NADH + 2 H+ + 1-Pyrroline-5-carboxylate in the cytosol. 1-pyrroline-5-carboxylate reductase (EC 1.5.1.2), encoded by nek:CGZ77_06785 or aka:TKWG_11425.
- trans-4-Hydroxy-L-proline + NAD <-> 3-Hydroxy-L-1-pyrroline-5-carboxylate + NADH + 2 H+ in the cytosol. HPROa (EC 1.5.1.2), encoded by nek:CGZ77_06785 or aka:TKWG_11425.
- NADP + trans-4-Hydroxy-L-proline <-> NADPH + 2 H+ + 3-Hydroxy-L-1-pyrroline-5-carboxylate in the cytosol. L-hydroxyproline dehydrogenase (NADP) (EC 1.5.1.2), encoded by nek:CGZ77_06785 or aka:TKWG_11425.
- 4-Guanidinobutanamide + H2O -> 4-Guanidinobutanoate + NH3 in the cytosol. 4-Guanidinobutanamide amidohydrolase (EC 3.5.1.4), encoded by vei:Veis_0353 or lagg:B0E33_10030.
- N4-Acetylaminobutanal + H2O + NAD <-> 4-Acetamidobutanoate + NADH + 2 H+ in the cytosol. N4-Acetylaminobutanal:NAD+ oxidoreductase (EC 1.2.1.3), encoded by nek:CGZ77_04935.
- 4-Aminobutanal + H2O + NADP <-> GABA + NADPH + 2 H+ in the cytosol. 4-Aminobutyraldehyde:NAD+ oxidoreductase (EC 1.2.1.3), encoded by nek:CGZ77_04935.
- H2O + NAD + 4-Aminobutanal <-> NADH + 2 H+ + GABA in the cytosol. 1-pyrroline dehydrogenase (EC 1.2.1.-, 1.2.1.19, 1.2.1.3), encoded by nek:CGZ77_04935.
- 2-Oxoglutarate + N-Acetylornithine <-> 2-Acetamido-5-oxopentanoate + L-Glutamate in the cytosol. 2-N-acetyl-L-ornithine:2-oxoglutarate 5-aminotransferase (EC 2.6.1.11), encoded by nek:CGZ77_00135.
- Acetyl-CoA + L-Glutamate -> N-Acetyl-L-glutamate + CoA + H+ in the cytosol. Amino-Acid N-Acetyltransferase (EC 2.3.1.1), encoded by arth:C3B78_10805 or nek:CGZ77_06750 or nek:CGZ77_10150.
- N-Acetylornithine + L-Glutamate <-> Ornithine + N-Acetyl-L-glutamate in the cytosol. 2-N-acetyl-L-ornithine:L-glutamate N-acetyltransferase (EC 2.3.1.35), encoded by nek:CGZ77_06750.
- Ornithine + Carbamoylphosphate -> Citrulline + Phosphate + H+ in the cytosol. Carbamoyl-phosphate:L-ornithine carbamoyltransferase (EC 2.1.3.3), encoded by nel:NELON_03685.
- ATP + N-Acetyl-L-glutamate <-> ADP + n-acetylglutamyl-phosphate in the cytosol. ACETYLGLUTKIN-RXN (EC 2.7.2.8), encoded by nel:NELON_09250.
- n-acetylglutamyl-phosphate + NADPH + H+ <-> NADP + Phosphate + 2-Acetamido-5-oxopentanoate in the cytosol. N-Acetyl-G-Glutamyl-Phosphate Reductase, Irreversible, Mitochondrial (EC 1.2.1.38), encoded by nek:CGZ77_07705.
- ATP + L-Glutamate <-> L-Glutamyl 5-phosphate + ADP in the cytosol. ATP-L-glutamate 5-phosphotransferase (EC 2.7.2.11), encoded by soi:I872_03630.
- NADPH + H+ + L-Glutamyl 5-phosphate -> NADP + Phosphate + L-Glutamate5-semialdehyde in the cytosol. Glutamate-5-Semialdehyde Dehydrogenase, Glyoxysome (EC 1.2.1.41), encoded by nla:NLA_9530.
- L-Glutamate5-semialdehyde + H2O + NAD <-> NADH + L-Glutamate + 2 H+ in the cytosol. L-Glutamate 5-semialdehyde:NAD+ oxidoreductase (EC 1.2.1.88, 1.5.1.12), encoded by nek:CGZ77_02720.
- (2S,4R)-2-amino-4-hydroxypentanedioate + 2-Oxoglutarate <-> (2R)-2-hydroxy-4-oxopentanedioate + L-Glutamate in the cytosol. L-erythro-4-Hydroxyglutamate:2-oxoglutarate aminotransferase (EC 2.6.1.1, 2.6.1.23), encoded by pmut:DPM13_18890 or nek:CGZ77_03780.
- Acetyl-CoA + Putrescine -> N-Acetylputrescine + CoA + H+ in the cytosol. Acetyl-Coa:Putrescine N-Acetyltransferase (EC 2.3.1.57), encoded by spun:BFF78_37805.
- Allophanate + H2O + 3 H+ -> 2 CO2 + 2 NH3 in the cytosol. Urea-1-carboxylate amidohydrolase (EC 3.5.1.54), encoded by ndp:E2C04_14660.
- 4-Hydroxy-L-glutamate + NADH + 2 H+ <-> L-4-Hydroxyglutamatesemialdehyde + H2O + NAD in the cytosol. L-erythro-4-Hydroxyglutamate:NAD+ oxidoreductase (EC 1.5.1.12, 1.5.99.8), encoded by nek:CGZ77_02720.